One subsystem of Rectum.out.p_ctg.gfa.seq.fa.len.linear.fa.bin.1402 (ParkinsonLab/ChickenGIT_modeling), a genome-scale metabolic model of an organism or community that the file does not name: 3 reactions and 2 genes.

1. Formate:tetrahydrofolate ligase (ADP-forming), EC 6.3.4.3
   ATP + Formate + Tetrahydrofolate => Phosphate + ADP + 10-Formyltetrahydrofolate  (cytosol)
   Genes: Rectum_out_p_ctg_gfa_seq_fa_len_linear_f_322452_324107
   KEGG R00943; MetaNetX MNXR99672

2. 5,10-Methenyltetrahydrofolate 5-hydrolase(decyclizing), EC 3.5.4.9
   H2O + 5-10-Methenyltetrahydrofolate <=> H+ + 10-Formyltetrahydrofolate  (cytosol)
   Genes: Rectum_out_p_ctg_gfa_seq_fa_len_linear_f_385919_386749
   KEGG R01655; MetaNetX MNXR101748

3. 5,10-methylenetetrahydrofolate:NADP+ oxidoreductase, EC 1.5.1.5
   NADP + 5-10-Methylenetetrahydrofolate <=> NADPH + 5-10-Methenyltetrahydrofolate  (cytosol)
   Genes: Rectum_out_p_ctg_gfa_seq_fa_len_linear_f_385919_386749
   KEGG R01220; MetaNetX MNXR101749

Genes: Rectum_out_p_ctg_gfa_seq_fa_len_linear_f_322452_324107, Rectum_out_p_ctg_gfa_seq_fa_len_linear_f_385919_386749

Subsystem: reductive acetyl coenzyme A pathway I (homoacetogenic bacteria)